allWorkspace (diCenzo-GC/Tn-Core): Glycerolipid metabolism
Organism: an organism or community that the file does not name
6 reactions and 19 genes.
The model file names no subsystems; reactions are grouped by the subsystem or pathway that their identifiers have in BiGG, VMH, KEGG or MetaCyc, so a group may be only a fragment of its pathway.

reaction | equation | compartment | EC | gene rule | PMID
Glycerol:NAD+ oxidoreductase | NAD + Glycerol ⇌ H+ + NADH + Glycerone | cytosol | 1.1.1.6 | smc02038 | -
ATP:glycerone phosphotransferase | ATP + Glycerone ⇌ ADP + Glycerone-phosphate | cytosol | 2.7.1.29 | smb20767 or (smb20307 or smb20313) or (smb20314 or smb20312) | -
Glycerol:NAD+ oxidoreductase | NAD + Glycerol ⇌ H+ + NADH + D-Glyceraldehyde | cytosol | 1.1.1.-, 1.1.1.1, 1.1.1.21 | smc00105 or smc00680 or smc01816 or smc03929 or sma1296 or smc04270 or sma0263 or smc01582 | -
D-Glyceraldehyde:NAD+ oxidoreductase | H2O + NAD + D-Glyceraldehyde → 2 H+ + NADH + Glycerate | cytosol | 1.2.1.3 | sma0796 or sma0220 | -
ATP:glycerol 3-phosphotransferase | ATP + Glycerol ⇌ ADP + Glycerol-3-phosphate | cytosol | 2.7.1.30 | smb21009 | -
UDP-sulfoquinovose:diacylglycerol alpha-D-sulfoquinovosyltransferase | 1,2-Diacyl-sn-glycerol dioctadec-11-enoyl + UDP-6-sulfoquinovose ⇌ H+ + UDP + SQDG | cytosol | 2.4.1.- | smc04081 and smc03963 | -

Genes: smb20767, smb20307, smb20313, smb20314, smb20312, smc02038, smc00105, smc00680, smc01816, smc03929, sma1296, smc04270, sma0263, smc01582, smb21009, sma0796, sma0220, smc04081, smc03963